AGORA2 Escherichia coli KTE215: Arginine and proline metabolism
Organism: Escherichia coli KTE215
45 reactions and 72 genes.

reaction | equation | compartment | EC | gene rule | PMID
1P4H2CBXLAH: 1-Pyrroline-4-hydroxy-2-carboxylate aminohydrolase (decyclizing) | 1-Pyrroline-4-hydroxy-2-carboxylate + H2O + H+ <=> 2,5-Dioxopentanoate + Ammonium | cytosol | 3.5.4.22 | A175_RS20335 | -
5DOAN: 5-deoxyadenosine nuclosidase | 5-Deoxyadenosine + H2O => 5-deoxyribose + Adenine | cytosol | - | - | -
ACONMT: Trans-aconitate methyltransferase | trans-Aconitate + S-Adenosyl-L-methionine => E-3-carboxy-2-pentenedioate 6-methyl ester + S-Adenosyl-L-homocysteine | cytosol | 2.1.1.144 | WP_001286543.1 or A175_RS14800 | -
MBPAOMT: S-Adenosyl-L-methionine:[myelin-basic-protein]-arginine N-omega methyltransferase | S-Adenosyl-L-methionine + [Myeline basic protein] L-arginine <=> S-Adenosyl-L-homocysteine + H+ + [Myeline basic protein] N(omega)-methyl-L-arginine | cytosol | - | WP_000096035.1 | -
ACOTA: acetylornithine transaminase | N(2)-acetyl-L-ornithine + 2-Oxoglutarate <=> 2-acetamido-5-oxopentanoate + L-glutamate | cytosol | 2.6.1.11 | 1181761.3.4449_7.peg | -
GLU5K: glutamate 5-kinase | ATP + L-glutamate => ADP + L-Glutamate 5-phosphate | cytosol | 2.7.2.11 | 1181761.3.448.peg | -
G5SDr: Glutamate-5-semialdehyde dehydrogenase, reversible | L-Glutamate 5-phosphate + H+ + NADPH <=> L-Glutamate 5-semialdehyde + NADP+ + phosphate | cytosol | 1.2.1.41 | 1181761.3.449.peg | -
ORNTAC: ornithine transacetylase | N(2)-acetyl-L-ornithine + L-glutamate <=> N-acetyl-L-glutamate(2-) + Ornithine | cytosol | 2.3.1.35 | 1181761.3.4448_17.peg | -
ACGK: acetylglutamate kinase | N-acetyl-L-glutamate(2-) + ATP => N-acetyl-L-gamma-glutamyl phosphate(3-) + ADP | cytosol | 2.7.2.8 | (WP_001350264.1 or A175_RS02045) or (WP_001350264.1 or A175_RS02045) | -
ARGAMDTR: L-Arginine:glycine amidinotransferase | 4-Aminobutanoate + L-arginine <=> 4-Guanidinobutanoate + Ornithine | cytosol | - | A175_RS10085 or A175_RS22180 or A175_RS02100 or A175_RS18570 | -
4GBTAH: 4-Guanidinobutanoate amidinohydrolase | 4-Guanidinobutanoate + H2O <=> 4-Aminobutanoate + Urea | cytosol | - | WP_001350211.1 or A175_RS20620 | -
ADMDC: Adenosylmethionine Decarboxylase | S-Adenosyl-L-methionine + H+ => S-Adenosylmethioninamine + CO2 | cytosol | 4.1.1.50 | A175_RS21620 | -
ALPHNH: allophanate hydrolase | Allophanate + H2O + 3 H+ => 2 CO2 + 2 Ammonium | cytosol | 3.5.1.54 | A175_RS19090 and A175_RS19085 | -
AMID: amidase | 4-Guanidinobutanamide + H2O => 4-Guanidinobutanoate + Ammonium | cytosol | 3.5.1.4 | A175_RS21020 | -
AMID2: amidase | H2O + 2-Phenylacetamide => Ammonium + phenylacetate | cytosol | 3.5.1.4 | A175_RS21020 | -
AMID4: amidase | Acetamide + H2O => Acetate + Ammonium | cytosol | 3.5.1.4 | A175_RS21020 | -
AMID5: amidase | Acrylamide + H2O => acrylate + Ammonium | cytosol | 3.5.1.4 | A175_RS21020 | -
ARGDA: Arginine deiminase | L-arginine + H2O => L-citrulline + Ammonium | cytosol | 3.5.3.6 | (A175_RS00490 or WP_001346533.1) or (A175_RS00490 or WP_001346533.1) | -
ARGDC: arginine decarboxylase | L-arginine + H+ => agmatinium(2+) + CO2 | cytosol | 4.1.1.19 | A175_RS01155 or A175_RS07725 or (WP_001295380.1 or WP_000978629.1) | -
AGMT: agmatinase | agmatinium(2+) + H2O => Putrescine + Urea | cytosol | 3.5.3.11 | WP_000105562.1 or A175_RS07735 | -
PSCNABT: Spermidine:putrescine 4-aminobutyltransferase | Putrescine + Spermidine <=> trimethylenediaminium + Homospermidine | cytosol | - | A175_RS02160 or WP_000197201.1 | -
PTRCABT: Putrescine:putrescine 4-aminobutyltransferase (ammonia-forming) | 2 Putrescine <=> Homospermidine + Ammonium | cytosol | - | A175_RS02160 or WP_000197201.1 | -
PTRCTA: Putrescine Transaminase | 2-Oxoglutarate + Putrescine => 4-Aminobutanal + L-glutamate | cytosol | 2.6.1.29 | WP_001297164.1 or A175_RS06445 | -
ARGR: Arginine racemase | L-arginine <=> D-arginine | cytosol | - | A175_RS10560 or A175_RS02585 | -
AST: Arginine succinyltransferase | L-arginine + Succinyl-CoA => CoA + H+ + N2-Succinyl-L-arginine | cytosol | 2.3.1.109 | A175_RS13835 or WP_000989438.1 | -
SADH: Succinylarginine dihydrolase | 2 H2O + 2 H+ + N2-Succinyl-L-arginine => CO2 + 2 Ammonium + N2-Succinyl-L-ornithine | cytosol | 2.6.1.69 | (WP_000994961.1 or A175_RS13845) or (WP_001346533.1 or A175_RS00490) | -
SOTA: Succinylornithine transaminase | 2-Oxoglutarate + N2-Succinyl-L-ornithine => L-glutamate + N2-Succinyl-L-glutamate 5-semialdehyde | cytosol | 2.6.1.81 | A175_RS13830 | -
SGSAD: Succinylglutamic semialdehyde dehydrogenase | H2O + NAD+ + N2-Succinyl-L-glutamate 5-semialdehyde => 2 H+ + NADH + N2-Succinyl-L-glutamate | cytosol | 1.2.1.71 | A175_RS13840 | -
SGDS: Succinylglutamate desuccinylase | H2O + N2-Succinyl-L-glutamate => L-glutamate + Succinate | cytosol | 3.5.1.96 | (A175_RS13850 or WP_000368525.1) or (A175_RS13850 or WP_000368525.1) | -
CBMKr: Carbamate kinase | ATP + CO2 + Ammonium <=> ADP + Carbamoyl phosphate + 2 H+ | cytosol | 2.7.2.2 | WP_000855373.1 or WP_000661659.1 or WP_000428627.1 or A175_RS00495 or WP_000240545.1 or A175_RS02715 or WP_000037984.1 or A175_RS19820 or A175_RS20675 | -
ACOCT: N-acetylornithine carbamoyltransferase | N(2)-acetyl-L-ornithine + Carbamoyl phosphate => N-Acetyl-L-citrulline + phosphate | cytosol | 2.1.3.9 | A175_RS02740 or A175_RS07745 or WP_001618382.1 or WP_001088083.1 or A175_RS10080 or WP_000098601.1 | -
CRTNIH: Creatinine iminohydrolase | creatinine + H2O + H+ <=> N-Methylhydantoin + Ammonium | cytosol | - | WP_001176294.1 or A175_RS15685 | -
EHGLAT: L-Erythro-4-Hydroxyglutamate:2-Oxoglutarate Aminotransferase | 2-Oxoglutarate + erythro-4-hydroxy-L-glutamate(1-) => 4-hydroxy-2-oxoglutarate(2-) + L-glutamate | cytosol | 2.6.1.1 | WP_000462681.1 or A175_RS18045 | -
DDPGA: 2-dehydro-3-deoxy-phosphogluconate aldolase | 4-hydroxy-2-oxoglutarate(2-) <=> glyoxylate + Pyruvate | cytosol | 4.1.2.14 | (A175_RS13365 and A175_RS13365) or A175_RS13365 | -
GGGABADr: gamma-glutamyl-gamma aminobutyric acid dehydrogenase | gamma-glutamyl-gamma-butyraldehyde + H2O + NADP+ <=> gamma-glutamyl-gamma aminobutyric acid + 2 H+ + NADPH | cytosol | 1.2.1.- | A175_RS04715 or WP_000799949.1 or WP_001289178.1 | -
GGGABARr: Gamma-glutamyl-gamma aminobutyric acid dehydrogenase, NAD | gamma-glutamyl-gamma-butyraldehyde + H2O + NAD+ <=> gamma-glutamyl-gamma aminobutyric acid + 2 H+ + NADH | cytosol | 1.2.1.- | WP_001289178.1 or A175_RS04715 or WP_000799949.1 | -
MTAN: methylthioadenosine nucleosidase | 5-Methylthioadenosine + H2O => 5-Methylthio-D-ribose + Adenine | cytosol | 3.2.2.16 | A175_RS21425 and A175_RS21425 | -
P5CRyr: L-ProlineNADP+ 5-oxidoreductase | NADP+ + L-proline <=> 1-Pyrroline-5-carboxylate + 2 H+ + NADPH | cytosol | 1.5.1.2 | A175_RS20470 or WP_001298540.1 | -
PRO1x: L-ProlineNAD+ 5-Oxidoreductase | NAD+ + L-proline => 1-Pyrroline-5-carboxylate + 2 H+ + NADH | cytosol | 1.5.1.2, 1.5.99.8 | A175_RS20470 or WP_001298540.1 | -
PROD2: Proline Dehydrogenase | FAD + L-proline => 1-Pyrroline-5-carboxylate + FADH2 + H+ | cytosol | 1.5.-.-, 1.5.99.8 | A175_RS17695 | -
PROD3: Proline dehydrogenase (trans-4-Hydroxy-L-proline) | trans-4-hydroxy-L-proline + FAD <=> L-1-Pyrroline-3-hydroxy-5-carboxylate + FADH2 + H+ | cytosol | 1.5.99.8 | A175_RS17695 | -
GSPMDA: Glutathionylspermidine amidase | Glutathionylspermidine + H2O => Reduced glutathione + Spermidine | cytosol | 3.5.1.78 | A175_RS06910 | -
GSPMDS: Glutathionylspermidine synthetase | ATP + Reduced glutathione + Spermidine => ADP + Glutathionylspermidine + H+ + phosphate | cytosol | 6.3.1.8 | A175_RS06910 | -
SPMDAT1: Spermidine acetyltransferase | Acetyl-CoA + Spermidine => N(1)-acetylspermidinium(2+) + CoA + H+ | cytosol | 2.3.1.57 | WP_001138584.1 or A175_RS14640 | -
SPMDAT2: Spermidine acetyltransferase (N8) | Acetyl-CoA + Spermidine => CoA + H+ + N(8)-acetylspermidinium(2+) | cytosol | 2.3.1.57, 2.6.1.29 | A175_RS14640 or WP_001138584.1 | -

Genes: A175_RS20335, WP_001350211.1, A175_RS20620, WP_001350264.1, A175_RS02045, A175_RS02740, A175_RS07745, WP_001618382.1, WP_001088083.1, A175_RS10080, WP_000098601.1, WP_001286543.1, A175_RS14800, 1181761.3.4449_7.peg, A175_RS21620, WP_000105562.1, A175_RS07735, A175_RS19090, A175_RS19085, A175_RS21020, A175_RS10085, A175_RS22180, A175_RS02100, A175_RS18570, A175_RS00490, WP_001346533.1, A175_RS01155, A175_RS07725, WP_001295380.1, WP_000978629.1, A175_RS10560, A175_RS02585, A175_RS13835, WP_000989438.1, WP_000855373.1, WP_000661659.1, WP_000428627.1, A175_RS00495, WP_000240545.1, A175_RS02715, WP_000037984.1, A175_RS19820, A175_RS20675, WP_001176294.1, A175_RS15685, A175_RS13365, WP_000462681.1, A175_RS18045, 1181761.3.449.peg, A175_RS04715, WP_000799949.1, WP_001289178.1, 1181761.3.448.peg, A175_RS06910, WP_000096035.1, A175_RS21425, 1181761.3.4448_17.peg, A175_RS20470, WP_001298540.1, A175_RS17695, A175_RS02160, WP_000197201.1, WP_001297164.1, A175_RS06445, WP_000994961.1, A175_RS13845, A175_RS13850, WP_000368525.1, A175_RS13840, A175_RS13830, WP_001138584.1, A175_RS14640